AGORA2 Escherichia coli KTE130: ROS detoxification
Organism: Escherichia coli KTE130
3 reactions and 10 genes.

1. Superoxide Dismutase (SPODM), EC 1.15.1.1
   2 H+ + 2 superoxide => Hydrogen peroxide + O2  (cytosol)
   Genes: A1YG_RS00485 or (WP_000007283.1 or A1YG_RS12905) or A1YG_RS12955 or WP_000122641.1 or WP_001296937.1

2. hydrogen peroxide reductase (thioredoxin) (THIORDXi), EC 1.11.1.7
   Hydrogen peroxide + Reduced thioredoxin => 2 H2O + Oxidized thioredoxin  (cytosol)
   Genes: WP_001554949.1 or A1YG_RS01105

3. Hydrogen-Peroxide:Hydrogen-Peroxide Oxidoreductase Ec:1.11.1.6 (r0010)
   2 Hydrogen peroxide => 2 H2O + O2  (cytosol)
   Genes: (A1YG_RS12535 or A1YG_RS00320) or (A1YG_RS12535 or A1YG_RS00320)